One subsystem of AGORA2 Escherichia coli 90 2281, a genome-scale metabolic model of Escherichia coli 90 2281, version 2.01: 205 reactions and 77 genes (part 2 of 2).

- Glycerol 3-phosphate + proton + fa1coa,Iso-C14:0 CoA Isotetradecanoyl-CoA -> 1-isotetradecanoyl-sn-glycerol 3-phosphate (12-methyl-tridecanoyl, iso-C14) + Coenzyme A in the cytosol. isotetradecanoyl-glycerol-3-phosphate O-acyltransferase (EC 2.3.1.15), encoded by (BC09_RS01115 or WP_001272796.1) or (BC09_RS17000 and BC09_RS06140). MetaNetX MNXR28664.
- 1-isotetradecanoyl-sn-glycerol 3-phosphate (12-methyl-tridecanoyl, iso-C14) + fa1coa,Iso-C14:0 CoA Isotetradecanoyl-CoA -> Coenzyme A + proton + 1,2-diisotetradecanoyl-sn-glycerol 3-phosphate (12-methyl-tridecanoyl, iso-C14) in the cytosol. isotetradecanoyl-1-acylglycerol-3-phosphate O-acyltransferase (EC 2.3.1.51), encoded by WP_000965712.1 or WP_001412666.1 or BC09_RS06330. MetaNetX MNXR28673.
- CTP + proton + 1,2-diisotetradecanoyl-sn-glycerol 3-phosphate (12-methyl-tridecanoyl, iso-C14) -> CDP-1,2-diisotetradecanoylglycerol (12-methyl-tridecanoyl, iso-C14) + Diphosphate in the cytosol. isotetradecanoyl-phosphatidate cytidylyltransferase (EC 2.7.7.41), encoded by BC09_RS22715 or WP_000890958.1 or BC09_RS15125 or WP_000922446.1. MetaNetX MNXR80503.
- CDP-1,2-diisotetradecanoylglycerol (12-methyl-tridecanoyl, iso-C14) + Glycerol 3-phosphate -> CMP + proton + Phosphatidylglycerophosphate (12-methyltridecanoyl, iso-C14) in the cytosol. isotetradecanoyl-CDPdiacylglycerolsn-glycerol-3-phosphate 3-phosphatidyltransferase (EC 2.7.8.5), encoded by WP_001160187.1 or BC09_RS15130 or BC09_RS11930. MetaNetX MNXR28718.
- Water + Phosphatidylglycerophosphate (12-methyltridecanoyl, iso-C14) -> Phosphatidylglycerol (12-methyltridecanoyl, iso-C14) + hydrogenphosphate in the cytosol. isotetradecanoyl-Phosphatidylglycerophosphate phosphohydrolase (EC 3.1.3.27), encoded by (BC09_RS21335 or WP_000154043.1) or (WP_001256538.1 or BC09_RS15670). MetaNetX MNXR28724.
- CDP-1,2-diisotetradecanoylglycerol (12-methyl-tridecanoyl, iso-C14) + L-serine -> CMP + proton + Phosphatidylserine (12-methyl-tridecanoyl, iso-C14) in the cytosol. isotetradecanoyl-CDPdiacylglycerol-serine O-phosphatidyltransferase (EC 2.7.8.8), encoded by BC09_RS08390. MetaNetX MNXR28685.
- proton + Phosphatidylserine (12-methyl-tridecanoyl, iso-C14) -> Carbon dioxide + Phosphatidylethanolamine (12-methyl-tridecanoyl, iso-C14) in the cytosol. isotetradecanoyl-phosphatidylserine decarboxylase (EC 4.1.1.65), encoded by BC09_RS00510. MetaNetX MNXR28691.
- Glycerol 3-phosphate + proton + fa3coa,Iso-C15:0 CoA Isopentadecanoyl-CoA -> 1-isopentadecanoyl-sn-glycerol 3-phosphate (13-methyl-tetradecanoyl, iso-C15) + Coenzyme A in the cytosol. isopentadecanoyl-glycerol-3-phosphate O-acyltransferase (EC 2.3.1.15), encoded by (WP_001272796.1 or BC09_RS01115) or (BC09_RS06140 and BC09_RS17000). MetaNetX MNXR28665.
- 1-isopentadecanoyl-sn-glycerol 3-phosphate (13-methyl-tetradecanoyl, iso-C15) + fa3coa,Iso-C15:0 CoA Isopentadecanoyl-CoA -> Coenzyme A + proton + 1,2-diisopentadecanoyl-sn-glycerol 3-phosphate (13-methyl-tetradecanoyl, iso-C15) in the cytosol. isopentadecanoyl-1-acylglycerol-3-phosphate O-acyltransferase (EC 2.3.1.51), encoded by WP_000965712.1 or WP_001412666.1 or BC09_RS06330. MetaNetX MNXR28674.
- CTP + proton + 1,2-diisopentadecanoyl-sn-glycerol 3-phosphate (13-methyl-tetradecanoyl, iso-C15) -> CDP-1,2-diisopentadecanoylglycerol (13-methyl-tetradecanoyl, iso-C15) + Diphosphate in the cytosol. isopentadecanoyl-phosphatidate cytidylyltransferase (EC 2.7.7.41), encoded by WP_000890958.1 or BC09_RS22715 or BC09_RS15125 or WP_000922446.1. MetaNetX MNXR80504.
- CDP-1,2-diisopentadecanoylglycerol (13-methyl-tetradecanoyl, iso-C15) + Glycerol 3-phosphate -> CMP + proton + Phosphatidylglycerophosphate (13-methyltetradecanoyl, iso-C15) in the cytosol. isopentadecanoyl-CDPdiacylglycerolsn-glycerol-3-phosphate 3-phosphatidyltransferase (EC 2.7.8.5), encoded by WP_001160187.1 or BC09_RS15130 or BC09_RS11930. MetaNetX MNXR28719.
- Water + Phosphatidylglycerophosphate (13-methyltetradecanoyl, iso-C15) -> Phosphatidylglycerol (13-methyltetradecanoyl, iso-C15) + hydrogenphosphate in the cytosol. isopentadecanoyl-Phosphatidylglycerophosphate phosphohydrolase (EC 3.1.3.27), encoded by (BC09_RS21335 or WP_000154043.1) or (WP_001256538.1 or BC09_RS15670). MetaNetX MNXR28725.
- CDP-1,2-diisopentadecanoylglycerol (13-methyl-tetradecanoyl, iso-C15) + L-serine -> CMP + proton + Phosphatidylserine (13-methyl-tetradecanoyl, iso-C15) in the cytosol. isopentadecanoyl-CDPdiacylglycerol-serine O-phosphatidyltransferase (EC 2.7.8.8), encoded by BC09_RS08390. MetaNetX MNXR28686.
- proton + Phosphatidylserine (13-methyl-tetradecanoyl, iso-C15) -> Carbon dioxide + Phosphatidylethanolamine (13-methyl-tetradecanoyl, iso-C15) in the cytosol. isopentadecanoyl-phosphatidylserine decarboxylase (EC 4.1.1.65), encoded by BC09_RS00510. MetaNetX MNXR28692.
- Glycerol 3-phosphate + proton + fa6coa,Iso-C16:0 CoA Isohexadecanoyl-CoA -> 1-isohexadecanoyl-sn-glycerol 3-phosphate (14-methyl-pentadecanoyl, iso-C16) + Coenzyme A in the cytosol. isohexadecanoyl-glycerol-3-phosphate O-acyltransferase (EC 2.3.1.15), encoded by (BC09_RS01115 or WP_001272796.1) or (BC09_RS06140 and BC09_RS17000). MetaNetX MNXR28667.
- 1-isohexadecanoyl-sn-glycerol 3-phosphate (14-methyl-pentadecanoyl, iso-C16) + fa6coa,Iso-C16:0 CoA Isohexadecanoyl-CoA -> Coenzyme A + proton + 1,2-diisohexadecanoyl-sn-glycerol 3-phosphate (14-methyl-pentadecanoyl, iso-C16) in the cytosol. isohexadecanoyl-1-acylglycerol-3-phosphate O-acyltransferase (EC 2.3.1.51), encoded by BC09_RS06330 or WP_000965712.1 or WP_001412666.1. MetaNetX MNXR28676.
- CTP + proton + 1,2-diisohexadecanoyl-sn-glycerol 3-phosphate (14-methyl-pentadecanoyl, iso-C16) -> CDP-1,2-diisohexadecanoylglycerol (14-methyl-pentadecanoyl, iso-C16) + Diphosphate in the cytosol. isohexadecanoyl-phosphatidate cytidylyltransferase (EC 2.7.7.41), encoded by BC09_RS22715 or WP_000890958.1 or BC09_RS15125 or WP_000922446.1. MetaNetX MNXR80506.
- CDP-1,2-diisohexadecanoylglycerol (14-methyl-pentadecanoyl, iso-C16) + Glycerol 3-phosphate -> CMP + proton + Phosphatidylglycerophosphate (14-methylpentadecanoyl, iso-C16) in the cytosol. isohexadecanoyl-CDPdiacylglycerolsn-glycerol-3-phosphate 3-phosphatidyltransferase (EC 2.7.8.5), encoded by BC09_RS11930 or BC09_RS15130 or WP_001160187.1. MetaNetX MNXR28721.
- Water + Phosphatidylglycerophosphate (14-methylpentadecanoyl, iso-C16) -> Phosphatidylglycerol (14-methylpentadecanoyl, iso-C16) + hydrogenphosphate in the cytosol. isohexadecanoyl-Phosphatidylglycerophosphate phosphohydrolase (EC 3.1.3.27), encoded by (BC09_RS21335 or WP_000154043.1) or (BC09_RS15670 or WP_001256538.1). MetaNetX MNXR28727.
- CDP-1,2-diisohexadecanoylglycerol (14-methyl-pentadecanoyl, iso-C16) + L-serine -> CMP + proton + Phosphatidylserine (14-methyl-pentadecanoyl, iso-C16) in the cytosol. isohexadecanoyl-CDPdiacylglycerol-serine O-phosphatidyltransferase (EC 2.7.8.8), encoded by BC09_RS08390. MetaNetX MNXR28688.
- proton + Phosphatidylserine (14-methyl-pentadecanoyl, iso-C16) -> Carbon dioxide + Phosphatidylethanolamine (14-methyl-pentadecanoyl, iso-C16) in the cytosol. isohexadecanoyl-phosphatidylserine decarboxylase (EC 4.1.1.65), encoded by BC09_RS00510. MetaNetX MNXR28694.
- Glycerol 3-phosphate + fa11coa, Iso-C17:0 CoA Isoheptadecanoyl-CoA -> 1-isoheptadecanoyl-sn-glycerol 3-phosphate (15-methyl-hexadecanoyl, iso-C17) + Coenzyme A in the cytosol. isoheptadecanoyl-glycerol-3-phosphate O-acyltransferase (EC 2.3.1.15), encoded by (WP_001272796.1 or BC09_RS01115) or (BC09_RS06140 and BC09_RS17000). MetaNetX MNXR28662.
- 1-isoheptadecanoyl-sn-glycerol 3-phosphate (15-methyl-hexadecanoyl, iso-C17) + fa11coa, Iso-C17:0 CoA Isoheptadecanoyl-CoA -> Coenzyme A + 1,2-diisoheptadecanoyl-sn-glycerol 3-phosphate (15-methyl-hexadecanoyl, iso-C17) in the cytosol. isoheptadecanoyl-1-acylglycerol-3-phosphate O-acyltransferase (EC 2.3.1.51), encoded by WP_000965712.1 or WP_001412666.1 or BC09_RS06330. MetaNetX MNXR28672.
- CTP + proton + 1,2-diisoheptadecanoyl-sn-glycerol 3-phosphate (15-methyl-hexadecanoyl, iso-C17) -> CDP-1,2-diisoheptadecanoylglycerol (15-methyl-hexadecanoyl, iso-C17) + Diphosphate in the cytosol. isoheptadecanoyl-phosphatidate cytidylyltransferase (EC 2.7.7.41), encoded by WP_000922446.1 or BC09_RS15125 or WP_000890958.1 or BC09_RS22715. MetaNetX MNXR80501.
- CDP-1,2-diisoheptadecanoylglycerol (15-methyl-hexadecanoyl, iso-C17) + Glycerol 3-phosphate -> CMP + proton + Phosphatidylglycerophosphate (15-methyl-hexadecanoyl, iso-C17) in the cytosol. isoheptadecanoyl-CDPdiacylglycerolsn-glycerol-3-phosphate 3-phosphatidyltransferase (EC 2.7.8.5), encoded by WP_001160187.1 or BC09_RS15130 or BC09_RS11930. MetaNetX MNXR28716.
- Water + Phosphatidylglycerophosphate (15-methyl-hexadecanoyl, iso-C17) -> Phosphatidylglycerol (15-methyl-hexadecanoyl, iso-C17) + hydrogenphosphate in the cytosol. isoheptadecanoyl-Phosphatidylglycerophosphate phosphohydrolase (EC 3.1.3.27), encoded by (BC09_RS21335 or WP_000154043.1) or (BC09_RS15670 or WP_001256538.1). MetaNetX MNXR28722.
- CDP-1,2-diisoheptadecanoylglycerol (15-methyl-hexadecanoyl, iso-C17) + L-serine -> CMP + proton + Phosphatidylserine (15-methyl-hexadecanoyl, iso-C17) in the cytosol. isoheptadecanoyl-CDPdiacylglycerol-serine O-phosphatidyltransferase (EC 2.7.8.8), encoded by BC09_RS08390. MetaNetX MNXR28683.
- proton + Phosphatidylserine (15-methyl-hexadecanoyl, iso-C17) -> Carbon dioxide + Phosphatidylethanolamine (15-methyl-hexadecanoyl, iso-C17) in the cytosol. isoheptadecanoyl-phosphatidylserine decarboxylase (EC 4.1.1.65), encoded by BC09_RS00510. MetaNetX MNXR28689.
- Glycerol 3-phosphate + Nicotinamide adenine dinucleotide <-> Dihydroxyacetone phosphate + proton + Nicotinamide adenine dinucleotide - reduced in the cytosol. Glycerol-3-Phosphate Dehydrogenase (NAD) (EC 1.1.1.94), encoded by BC09_RS03415 or BC09_RS03415. MetaNetX MNXR2438.
- Dihydroxyacetone phosphate + Water -> glycerone + hydrogenphosphate in the cytosol. Alkaline Phosphatase (EC 3.1.3.1), encoded by (BC09_RS21525 or WP_001301493.1) or (WP_000114286.1 or WP_000985542.1). MetaNetX MNXR662.
- Acyl coenzyme A + Dihydroxyacetone phosphate <-> 1-acylglycerone 3-phosphate(2-) + Coenzyme A + proton in the cytosol. Acyl-CoA:glycerone-phosphate O-acyltransferase, encoded by WP_001122786.1 or BC09_RS01295.
- Glycerol 3-phosphate + Nicotinamide adenine dinucleotide phosphate -> Dihydroxyacetone phosphate + proton + Nicotinamide adenine dinucleotide phosphate - reduced in the cytosol. glycerol-3-phosphate dehydrogenase (NADP) (EC 1.1.1.94), encoded by BC09_RS03415 or BC09_RS03415. Rhea 11099; KEGG R00844; MetaNetX MNXR99877.
- Glycerol 3-phosphate + Ubiquinone-8 -> Dihydroxyacetone phosphate + Ubiquinol-8 in the cytosol. glycerol-3-phosphate dehydrogenase (ubiquinone-8) (EC 1.1.99.5), encoded by WP_000448121.1. MetaNetX MNXR69074.
- Glycerol 3-phosphate + Menaquinone 8 -> Dihydroxyacetone phosphate + Menaquinol 8 in the cytosol. glycerol-3-phosphate dehydrogenase (menaquinone-8) (EC 1.1.99.5), encoded by BC09_RS04520 or ((WP_001209872.1 or BC09_RS10020) and (WP_000857257.1 or BC09_RS10025)). MetaNetX MNXR26706.
- 2-Demethylmenaquinone 8 + Glycerol 3-phosphate -> 2-Demethylmenaquinol 8 + Dihydroxyacetone phosphate in the cytosol. glycerol-3-phosphate dehydrogenase (demethylmenaquinone-8) (EC 1.1.99.5), encoded by BC09_RS04520 or ((WP_001209872.1 or BC09_RS10020) and (BC09_RS10025 or WP_000857257.1)). MetaNetX MNXR69075.
- Flavin adenine dinucleotide oxidized + Glycerol 3-phosphate -> Dihydroxyacetone phosphate + Flavin adenine dinucleotide reduced in the cytosol. glycerol 3 phosphate dehydrogenase FAD irreversible, encoded by (WP_001209872.1 or BC09_RS10020) or BC09_RS04520 or (WP_000857257.1 or BC09_RS10025) or WP_000448121.1.
- Glycerol + Nicotinamide adenine dinucleotide phosphate <-> D-Glyceraldehyde + proton + Nicotinamide adenine dinucleotide phosphate - reduced in the cytosol. Glycerol:NADP+ Oxidoreductase (EC 1.1.1.72), encoded by WP_001186359.1.
- CDP-1,2-ditetradecanoylglycerol + L-serine -> CMP + proton + phosphatidylserine (ditetradecanoyl, n-C14:0) in the cytosol. Phosphatidylserine syntase (n-C14:0) (EC 2.7.8.8), encoded by BC09_RS08390. MetaNetX MNXR69813.
- proton + phosphatidylserine (ditetradecanoyl, n-C14:0) -> Carbon dioxide + phosphatidylethanolamine (ditetradecanoyl, n-C14:0) in the cytosol. Phosphatidylserine decarboxylase (n-C14:0) (EC 4.1.1.65), encoded by BC09_RS00510. MetaNetX MNXR69802.
- N-Acyl-L-amino acid + Water <-> R total + proton + L-2-Amino acid in the cytosol. N-Acyl-L-amino-acid amidohydrolase, encoded by WP_001277793.1.
- ATP + Coenzyme A + Pimelate -> AMP + Pimeloyl-CoA + Diphosphate in the cytosol. 6-carboxyhexanoate-CoA ligase (EC 6.2.1.14), no gene assigned. MetaNetX MNXR1141.
- 1,2-Diacyl-sn-glycerol (didodecanoyl, n-C12:0) + ATP -> ADP + proton + 1,2-didodecanoyl-sn-glycerol 3-phosphate in the cytosol. diacylglycerol kinase (n-C12:0) (EC 2.7.1.107), encoded by WP_000002907.1 or BC09_RS01110 or BC09_RS17660 or WP_000024297.1. MetaNetX MNXR94179.
- 1,2-Diacyl-sn-glycerol (ditetradecanoyl, n-C14:0) + ATP -> ADP + proton + 1,2-ditetradecanoyl-sn-glycerol 3-phosphate in the cytosol. diacylglycerol kinase (n-C14:0) (EC 2.7.1.107), encoded by WP_000002907.1 or BC09_RS01110 or WP_000024297.1 or BC09_RS17660. MetaNetX MNXR94180.
- 1,2-Diacyl-sn-glycerol (ditetradec-7-enoyl, n-C14:1) + ATP -> ADP + proton + 1,2-ditetradec-7-enoyl-sn-glycerol 3-phosphate in the cytosol. diacylglycerol kinase (n-C14:1) (EC 2.7.1.107), encoded by BC09_RS01110 or WP_000002907.1 or WP_000024297.1 or BC09_RS17660. MetaNetX MNXR94181.
- 1,2-Diacyl-sn-glycerol (dihexadecanoyl, n-C16:0) + ATP -> ADP + proton + 1,2-dihexadecanoyl-sn-glycerol 3-phosphate in the cytosol. diacylglycerol kinase (n-C16:0) (EC 2.7.1.107), encoded by BC09_RS17660 or WP_000024297.1 or BC09_RS01110 or WP_000002907.1. MetaNetX MNXR82117.
- 1,2-Diacyl-sn-glycerol (dihexadec-9-enoyl, n-C16:1) + ATP -> ADP + proton + 1,2-dihexadec-9-enoyl-sn-glycerol 3-phosphate in the cytosol. diacylglycerol kinase (n-C16:1) (EC 2.7.1.107), encoded by WP_000024297.1 or BC09_RS17660 or BC09_RS01110 or WP_000002907.1. MetaNetX MNXR94182.
- 1,2-Diacyl-sn-glycerol (dioctadecanoyl, n-C18:0) + ATP -> ADP + proton + 1,2-dioctadecanoyl-sn-glycerol 3-phosphate in the cytosol. diacylglycerol kinase (n-C18:0) (EC 2.7.1.107), encoded by WP_000024297.1 or BC09_RS17660 or BC09_RS01110 or WP_000002907.1. MetaNetX MNXR94183.
- 1,2-Diacyl-sn-glycerol (dioctadec-11-enoyl, n-C18:1) + ATP -> ADP + proton + 1,2-dioctadec-11-enoyl-sn-glycerol 3-phosphate in the cytosol. diacylglycerol kinase (n-C18:1) (EC 2.7.1.107), encoded by BC09_RS01110 or WP_000002907.1 or BC09_RS17660 or WP_000024297.1. MetaNetX MNXR94184.
- (2-Aminoethyl)phosphonate + CTP + proton -> CMP-2-aminoethylphosphonate + Diphosphate in the cytosol. Ethanolamine-Phosphate Cytidylyltransferase (EC 2.7.7.14), encoded by BC09_RS20315.
- sn-Glycero-3-phosphocholine + Water -> Choline + Glycerol 3-phosphate + proton in the cytosol. Glycerophosphodiester Phosphodiesterase (Glycerophosphocholine) (EC 3.1.4.2, 3.1.4.46), encoded by (WP_000073575.1 or BC09_RS04395 or WP_000779084.1) or BC09_RS10035. Rhea 16064; KEGG R01030; MetaNetX MNXR100410.
- Choline + Nicotinamide adenine dinucleotide phosphate <-> betaine aldehyde + proton + Nicotinamide adenine dinucleotide phosphate - reduced in the cytosol. Choline dehydrogenase (NADP), encoded by BC09_RS03505 or BC09_RS21790 or BC09_RS00015 or BC09_RS13925 or BC09_RS14790.
- cholesterol + Phosphatidylcholine -> lysophosphatidylcholine + cholesterol ester in the cytosol. Phosphatidylcholine:Sterol O-Acyltransferase (EC 2.3.1.43), encoded by BC09_RS19405 or WP_000118816.1. Rhea 21207; KEGG R02114.
- 2-Acyl-Sn-Glycero-3-Phosphocholine <-> lysophosphatidylcholine in the cytosol. Lysolecithin 2,3-acylmutase, encoded by BC09_RS05575 or WP_000071140.1.
- 1,2-Dianteisoheptadecanoyl-sn-glycerol + ATP -> ADP + proton + 1,2-dianteisoheptadecanoyl-sn-glycerol 3-phosphate (14-methyl-hexadecanoyl, anteiso-C17) in the cytosol. anteisoheptadecanoyl-Diacylglycerol kinase (EC 2.7.1.107), encoded by WP_000024297.1 or BC09_RS17660 or BC09_RS01110 or WP_000002907.1. MetaNetX MNXR28711.
- 1,2-Dianteisopentadecanoyl-sn-glycerol + ATP -> ADP + proton + 1,2-dianteisopentadecanoyl-sn-glycerol 3-phosphate (12-methyl-tetradecanoyl, anteiso-C15) in the cytosol. anteisopentadecanoyl-Diacylglycerol kinase (EC 2.7.1.107), encoded by WP_000002907.1 or BC09_RS01110 or BC09_RS17660 or WP_000024297.1. MetaNetX MNXR28714.
- 1,2-Diisoheptadecanoyl-sn-glycerol + ATP -> ADP + proton + 1,2-diisoheptadecanoyl-sn-glycerol 3-phosphate (15-methyl-hexadecanoyl, iso-C17) in the cytosol. isoheptadecanoyl-Diacylglycerol kinase (EC 2.7.1.107), encoded by BC09_RS17660 or WP_000024297.1 or BC09_RS01110 or WP_000002907.1. MetaNetX MNXR28710.
- 1,2-Diisohexadecanoyl-sn-glycerol + ATP -> ADP + proton + 1,2-diisohexadecanoyl-sn-glycerol 3-phosphate (14-methyl-pentadecanoyl, iso-C16) in the cytosol. isohexadecanoyl-Diacylglycerol kinase (EC 2.7.1.107), encoded by BC09_RS01110 or WP_000002907.1 or WP_000024297.1 or BC09_RS17660. MetaNetX MNXR28715.
- 1,2-Diisopentadecanoyl-sn-glycerol + ATP -> ADP + proton + 1,2-diisopentadecanoyl-sn-glycerol 3-phosphate (13-methyl-tetradecanoyl, iso-C15) in the cytosol. isopentadecanoyl-Diacylglycerol kinase (EC 2.7.1.107), encoded by BC09_RS17660 or WP_000024297.1 or WP_000002907.1 or BC09_RS01110. MetaNetX MNXR28713.
- 1,2-Diisotetradecanoyl-sn-glycerol + ATP -> ADP + proton + 1,2-diisotetradecanoyl-sn-glycerol 3-phosphate (12-methyl-tridecanoyl, iso-C14) in the cytosol. isotetradecanoyl-Diacylglycerol kinase (EC 2.7.1.107), encoded by WP_000024297.1 or BC09_RS17660 or WP_000002907.1 or BC09_RS01110. MetaNetX MNXR28712.
- 1-Acyl-sn-glycero-3-phosphoethanolamine (n-C12:0) + Water -> laurate + sn-Glycero-3-phosphoethanolamine + proton in the cytosol. Lysophospholipase L1 (2-acylglycerophosphoethanolamine, n-C12:0) (EC 3.1.1.5), encoded by WP_000487652.1 or BC09_RS02175. MetaNetX MNXR94194.
- sn-Glycero-3-phosphoethanolamine + Water -> Ethanolamine + Glycerol 3-phosphate + proton in the cytosol. Glycerophosphodiester phosphodiesterase (Glycerophosphoethanolamine) (EC 3.1.4.46), encoded by (WP_000779084.1 or BC09_RS04395 or WP_000073575.1) or BC09_RS10035. MetaNetX MNXR2803.
- 1-Acyl-sn-glycero-3-phosphoethanolamine (n-C14:0) + Water -> sn-Glycero-3-phosphoethanolamine + proton + tetradecanoate (n-C14:0) in the cytosol. Lysophospholipase L1 (2-acylglycerophosphoethanolamine, n-C14:0) (EC 3.1.1.5), encoded by BC09_RS02175 or WP_000487652.1. MetaNetX MNXR3277.
- 1-Acyl-sn-glycero-3-phosphoethanolamine (n-C14:1) + Water -> sn-Glycero-3-phosphoethanolamine + proton + tetradecenoate (n-C14:1) in the cytosol. Lysophospholipase L1 (2-acylglycerophosphoethanolamine, n-C14:1) (EC 3.1.1.5), encoded by WP_000487652.1 or BC09_RS02175. MetaNetX MNXR94195.
- 1-Acyl-sn-glycero-3-phosphoethanolamine (n-C16:0) + Water -> sn-Glycero-3-phosphoethanolamine + proton + Hexadecanoate (n-C16:0) in the cytosol. Lysophospholipase L1 (2-acylglycerophosphoethanolamine, n-C16:0) (EC 3.1.1.5), encoded by WP_000487652.1 or BC09_RS02175. MetaNetX MNXR3279.
- 1-Acyl-sn-glycero-3-phosphoethanolamine (n-C16:1) + Water -> sn-Glycero-3-phosphoethanolamine + proton + Hexadecenoate (n-C16:1) in the cytosol. Lysophospholipase L1 (2-acylglycerophosphoethanolamine, n-C16:1) (EC 3.1.1.5), encoded by WP_000487652.1 or BC09_RS02175. MetaNetX MNXR94196.
- 1-Acyl-sn-glycero-3-phosphoethanolamine (n-C18:0) + Water -> sn-Glycero-3-phosphoethanolamine + proton + octadecanoate (n-C18:0) in the cytosol. Lysophospholipase L1 (2-acylglycerophosphoethanolamine, n-C18:0) (EC 3.1.1.5), encoded by BC09_RS02175 or WP_000487652.1. MetaNetX MNXR80382.
- 1-Acyl-sn-glycero-3-phosphoethanolamine (n-C18:1) + Water -> sn-Glycero-3-phosphoethanolamine + proton + octadecenoate (n-C18:1) in the cytosol. Lysophospholipase L1 (2-acylglycerophosphoethanolamine, n-C18:1) (EC 3.1.1.5), encoded by WP_000487652.1 or BC09_RS02175. MetaNetX MNXR80383.
- 1-Acyl-sn-glycero-3-phosphoglycerol (n-C12:0) + Water -> laurate + Glycerophosphoglycerol + proton in the cytosol. Lysophospholipase L1 (2-acylglycerophosphoglycerol, n-C12:0) (EC 3.1.1.5), encoded by BC09_RS02175 or WP_000487652.1. MetaNetX MNXR94197.
- Glycerophosphoglycerol + Water -> Glycerol 3-phosphate + Glycerol + proton in the cytosol. Glycerophosphodiester phosphodiesterase (Glycerophosphoglycerol) (EC 3.1.4.46), encoded by (WP_000073575.1 or WP_000779084.1 or BC09_RS04395) or BC09_RS10035. MetaNetX MNXR69183.
- 1-Acyl-sn-glycero-3-phosphoglycerol (n-C14:0) + Water -> Glycerophosphoglycerol + proton + tetradecanoate (n-C14:0) in the cytosol. Lysophospholipase L1 (2-acylglycerophosphoglycerol, n-C14:0) (EC 3.1.1.5), encoded by WP_000487652.1 or BC09_RS02175. MetaNetX MNXR94198.
- 1-Acyl-sn-glycero-3-phosphoglycerol (n-C14:1) + Water -> Glycerophosphoglycerol + proton + tetradecenoate (n-C14:1) in the cytosol. Lysophospholipase L1 (2-acylglycerophosphoglycerol, n-C14:1) (EC 3.1.1.5), encoded by WP_000487652.1 or BC09_RS02175. MetaNetX MNXR94199.
- 1-Acyl-sn-glycero-3-phosphoglycerol (n-C16:0) + Water -> Glycerophosphoglycerol + proton + Hexadecanoate (n-C16:0) in the cytosol. Lysophospholipase L1 (2-acylglycerophosphoglycerol, n-C16:0) (EC 3.1.1.5), encoded by BC09_RS02175 or WP_000487652.1. MetaNetX MNXR94200.
- 1-Acyl-sn-glycero-3-phosphoglycerol (n-C16:1) + Water -> Glycerophosphoglycerol + proton + Hexadecenoate (n-C16:1) in the cytosol. Lysophospholipase L1 (2-acylglycerophosphoglycerol, n-C16:1) (EC 3.1.1.5), encoded by WP_000487652.1 or BC09_RS02175. MetaNetX MNXR94201.
- 1-Acyl-sn-glycero-3-phosphoglycerol (n-C18:0) + Water -> Glycerophosphoglycerol + proton + octadecanoate (n-C18:0) in the cytosol. Lysophospholipase L1 (2-acylglycerophosphoglycerol, n-C18:0) (EC 3.1.1.5), encoded by WP_000487652.1 or BC09_RS02175. MetaNetX MNXR94202.
- 1-Acyl-sn-glycero-3-phosphoglycerol (n-C18:1) + Water -> Glycerophosphoglycerol + proton + octadecenoate (n-C18:1) in the cytosol. Lysophospholipase L1 (2-acylglycerophosphoglycerol, n-C18:1) (EC 3.1.1.5), encoded by WP_000487652.1 or BC09_RS02175. MetaNetX MNXR69346.
- 2-dodecanoyl-sn-glycerol 3-phosphate + Water -> laurate + Glycerol 3-phosphate + 2 proton in the cytosol. Lysophospholipase L2 (2-acylglycerophosphotidate, n-C12:0) (EC 3.1.1.5), encoded by BC09_RS02175 or WP_000487652.1. MetaNetX MNXR69347.
- 2-tetradecanoyl-sn-glycerol 3-phosphate + Water -> Glycerol 3-phosphate + 2 proton + tetradecanoate (n-C14:0) in the cytosol. Lysophospholipase L2 (2-acylglycerophosphotidate, n-C14:0) (EC 3.1.1.5), encoded by BC09_RS02175 or WP_000487652.1. MetaNetX MNXR69348.
- 2-tetradec-7-enoyl-sn-glycerol 3-phosphate + Water -> Glycerol 3-phosphate + 2 proton + tetradecenoate (n-C14:1) in the cytosol. Lysophospholipase L2 (2-acylglycerophosphotidate, n-C14:1) (EC 3.1.1.5), encoded by BC09_RS02175 or WP_000487652.1. MetaNetX MNXR69349.
- 2-hexadecanoyl-sn-glycerol 3-phosphate + Water -> Glycerol 3-phosphate + 2 proton + Hexadecanoate (n-C16:0) in the cytosol. Lysophospholipase L2 (2-acylglycerophosphotidate, n-C16:0) (EC 3.1.1.5), encoded by WP_000487652.1 or BC09_RS02175. MetaNetX MNXR83224.
- 2-hexadec-9-enoyl-sn-glycerol 3-phosphate + Water -> Glycerol 3-phosphate + 2 proton + Hexadecenoate (n-C16:1) in the cytosol. Lysophospholipase L2 (2-acylglycerophosphotidate, n-C16:1) (EC 3.1.1.5), encoded by WP_000487652.1 or BC09_RS02175. MetaNetX MNXR80385.
- 2-octadecanoyl-sn-glycerol 3-phosphate + Water -> Glycerol 3-phosphate + 2 proton + octadecanoate (n-C18:0) in the cytosol. Lysophospholipase L2 (2-acylglycerophosphotidate, n-C18:0) (EC 3.1.1.5), encoded by WP_000487652.1 or BC09_RS02175. MetaNetX MNXR83225.
- 2-octadec-11-enoyl-sn-glycerol 3-phosphate + Water -> Glycerol 3-phosphate + 2 proton + octadecenoate (n-C18:1) in the cytosol. Lysophospholipase L2 (2-acylglycerophosphotidate, n-C18:1) (EC 3.1.1.5), encoded by BC09_RS02175 or WP_000487652.1. MetaNetX MNXR69352.
- 2-Acyl-sn-glycero-3-phosphoethanolamine (n-C12:0) + Water -> laurate + sn-Glycero-3-phosphoethanolamine + proton in the cytosol. Lysophospholipase L2 (2-acylglycerophosphoethanolamine, n-C12:0) (EC 3.1.1.5), encoded by WP_000487652.1 or BC09_RS02175. MetaNetX MNXR94217.
- 2-Acyl-sn-glycero-3-phosphoethanolamine (n-C14:0) + Water -> sn-Glycero-3-phosphoethanolamine + proton + tetradecanoate (n-C14:0) in the cytosol. Lysophospholipase L2 (2-acylglycerophosphoethanolamine, n-C14:0) (EC 3.1.1.5), encoded by WP_000487652.1 or BC09_RS02175. MetaNetX MNXR3312.
- 2-Acyl-sn-glycero-3-phosphoethanolamine (n-C14:1) + Water -> sn-Glycero-3-phosphoethanolamine + proton + tetradecenoate (n-C14:1) in the cytosol. Lysophospholipase L2 (2-acylglycerophosphoethanolamine, n-C14:1) (EC 3.1.1.5), encoded by WP_000487652.1 or BC09_RS02175. MetaNetX MNXR94218.
- 2-Acyl-sn-glycero-3-phosphoethanolamine (n-C16:0) + Water -> sn-Glycero-3-phosphoethanolamine + proton + Hexadecanoate (n-C16:0) in the cytosol. Lysophospholipase L2 (2-acylglycerophosphoethanolamine, n-C16:0) (EC 3.1.1.5), encoded by BC09_RS02175 or WP_000487652.1. MetaNetX MNXR69370.
- 2-Acyl-sn-glycero-3-phosphoethanolamine (n-C16:1) + Water -> sn-Glycero-3-phosphoethanolamine + proton + Hexadecenoate (n-C16:1) in the cytosol. Lysophospholipase L2 (2-acylglycerophosphoethanolamine, n-C16:1) (EC 3.1.1.5), encoded by BC09_RS02175 or WP_000487652.1. MetaNetX MNXR94219.
- 2-Acyl-sn-glycero-3-phosphoethanolamine (n-C18:0) + Water -> sn-Glycero-3-phosphoethanolamine + proton + octadecanoate (n-C18:0) in the cytosol. Lysophospholipase L2 (2-acylglycerophosphoethanolamine, n-C18:0) (EC 3.1.1.5), encoded by BC09_RS02175 or WP_000487652.1. MetaNetX MNXR69371.
- 2-Acyl-sn-glycero-3-phosphoethanolamine (n-C18:1) + Water -> sn-Glycero-3-phosphoethanolamine + proton + octadecenoate (n-C18:1) in the cytosol. Lysophospholipase L2 (2-acylglycerophosphoethanolamine, n-C18:1) (EC 3.1.1.5), encoded by BC09_RS02175 or WP_000487652.1. MetaNetX MNXR94220.
- 2-Acyl-sn-glycero-3-phosphoglycerol (n-C12:0) + Water -> laurate + Glycerophosphoglycerol + proton in the cytosol. Lysophospholipase L2 (2-acylglycerophosphoglycerol, n-C12:0) (EC 3.1.1.5), encoded by BC09_RS02175 or WP_000487652.1. MetaNetX MNXR94221.
- 2-Acyl-sn-glycero-3-phosphoglycerol (n-C14:0) + Water -> Glycerophosphoglycerol + proton + tetradecanoate (n-C14:0) in the cytosol. Lysophospholipase L2 (2-acylglycerophosphoglycerol, n-C14:0) (EC 3.1.1.5), encoded by WP_000487652.1 or BC09_RS02175. MetaNetX MNXR94222.
- 2-Acyl-sn-glycero-3-phosphoglycerol (n-C14:1) + Water -> Glycerophosphoglycerol + proton + tetradecenoate (n-C14:1) in the cytosol. Lysophospholipase L2 (2-acylglycerophosphoglycerol, n-C14:1) (EC 3.1.1.5), encoded by BC09_RS02175 or WP_000487652.1. MetaNetX MNXR94223.
- 2-Acyl-sn-glycero-3-phosphoglycerol (n-C16:0) + Water -> Glycerophosphoglycerol + proton + Hexadecanoate (n-C16:0) in the cytosol. Lysophospholipase L2 (2-acylglycerophosphoglycerol, n-C16:0) (EC 3.1.1.5), encoded by BC09_RS02175 or WP_000487652.1. MetaNetX MNXR94224.
- 2-Acyl-sn-glycero-3-phosphoglycerol (n-C16:1) + Water -> Glycerophosphoglycerol + proton + Hexadecenoate (n-C16:1) in the cytosol. Lysophospholipase L2 (2-acylglycerophosphoglycerol, n-C16:1) (EC 3.1.1.5), encoded by WP_000487652.1 or BC09_RS02175. MetaNetX MNXR94225.
- 2-Acyl-sn-glycero-3-phosphoglycerol (n-C18:0) + Water -> Glycerophosphoglycerol + proton + octadecanoate (n-C18:0) in the cytosol. Lysophospholipase L2 (2-acylglycerophosphoglycerol, n-C18:0) (EC 3.1.1.5), encoded by BC09_RS02175 or WP_000487652.1. MetaNetX MNXR94226.
- 2-Acyl-sn-glycero-3-phosphoglycerol (n-C18:1) + Water -> Glycerophosphoglycerol + proton + octadecenoate (n-C18:1) in the cytosol. Lysophospholipase L2 (2-acylglycerophosphoglycerol, n-C18:1) (EC 3.1.1.5), encoded by WP_000487652.1 or BC09_RS02175. MetaNetX MNXR94227.
- Water + Serine phosphoethanolamine <-> O-phosphonatoethanaminium(1-) + proton + L-serine in the cytosol. Serine-phosphoethanolamine ethanolaminephosphohydrolase, encoded by BC09_RS06245.
- CTP + O-phosphonatoethanaminium(1-) + proton -> CDP-ethanolamine(1-) + Diphosphate in the cytosol. Phosphoethanolamine Cytidyltransferase (EC 2.7.7.14), encoded by BC09_RS20315. Rhea 24595; KEGG R02038; MetaNetX MNXR102498.
- 1-alkyl 2-acylglycerol + CDP-ethanolamine(1-) + proton -> 1-alkyl 2-acylglycerol 3-phosphoethanolamine + CMP + Water in the cytosol. Alkyl Acylglycerol Phosphoethanolamine Transferase, encoded by BC09_RS23130 or WP_000964134.1.
- S-Adenosyl-L-methionine + O-phosphonatoethanaminium(1-) <-> N-methylethanolaminium phosphate(1-) + S-Adenosyl-L-homocysteine + proton in the cytosol. S-Adenosyl-L-Methionine:Ethanolamine-Phosphate N-Methyltransferase (EC 2.1.1.103), encoded by WP_000139119.1. KEGG R02037; MetaNetX MNXR105345.
- N-methylethanolaminium phosphate(1-) + CTP + proton <-> CDP-N-methylethanolamine + Diphosphate in the cytosol. CTP:N-methylethanolamine-phosphate cytidylyltransferase, encoded by BC09_RS07745 or WP_000246158.1.

Subsystem: Glycerophospholipid metabolism